1319.3 (emmamglass/PATHGENN): Sulfur metabolism
Organism: Streptococcus sp. 'group B'
3 reactions and 4 genes.
The model file names no subsystems; reactions are grouped by the subsystem or pathway that their identifiers have in BiGG, VMH, KEGG or MetaCyc, so a group may be only a fragment of its pathway.
Gene identifiers with a prefix, such as sagt:GBSCOH1_0522, appear to be sequence matches in KEGG and can belong to other species.

1. 3'-Phospho-5'-Adenylyl Sulfate 3'-Phosphohydrolase, EC 3.1.3.7
   H2O + 3-phosphoadenylylsulfate -> Phosphate + APS  (cytosol)
   Genes: sagt:GBSCOH1_0522 or cdc:CD196_1175

2. alkanesulfonate, reduced-FMN:oxygen oxidoreductase, EC 1.14.14.5
   Alkanesulfonate + O2 + FMNH2 <-> H2O + FMN + Sulfite + RCHO  (cytosol)
   Genes: pam:PANA_1376

3. thiosulfate:cyanide sulfurtranserase, EC 2.8.1.1
   HCN + H2S2O3 <-> Thiocyanate + H+ + Sulfite  (cytosol)
   Genes: fgu:SD28_01075